mono-trans, poly-cis decaprenyl phosphate biosynthesis in an organism or community that the file does not name
Subsystem of bin1 (pavan-kumar-s/community_modelling), a genome-scale metabolic model of an organism or community that the file does not name. It holds 3 reactions and 2 genes.

1. Isopentenyl-diphosphate delta3-delta2-isomerase (rxn00830_c0), EC 5.3.3.2
   Isopentenyldiphosphate <-> DMAPP  (cytosol)
   Genes: NODE_2_350407_350958

2. Dimethylallyl-diphosphate:isopentenyl-diphosphate (rxn01213_c0), EC 2.5.1.1
   Isopentenyldiphosphate + DMAPP <-> PPi + H+ + Geranyldiphosphate  (cytosol)
   Genes: NODE_3_153291_152407

3. Isopentenyl phosphate isomerase (rxn13773_c0), EC 5.3.3.2
   Isopentenyl phosphate <-> DMAP  (cytosol)
   Genes: NODE_2_350407_350958